One subsystem of lane122s000515_shovill (franciscozorrilla/soil_auxo), a genome-scale metabolic model of an organism or community that the file does not name: 23 reactions and 16 genes.
The model file names no subsystems; reactions are grouped by the subsystem or pathway that their identifiers have in BiGG, VMH, KEGG or MetaCyc, so a group may be only a fragment of its pathway.

reaction | equation | compartment | EC | gene rule | PMID
1 2 dihydroxy 3 keto 5 methylthiopentene dioxygenase  2 keto 4 methylthiobutyrate | 1 2 dihydroxy 3 keto 5 methylthiopentene + O2 -> 2-keto-4-methylthiobutyrate + Formate | cytosol | - | contig00001_1538 | -
Homoserine O trans acetylase | Acetyl-CoA + L-Homoserine -> O Acetyl L homoserine + CoA | cytosol | 2.3.1.31 | contig00011_10 | -
O acetylhomoserine  thiol  lyase | O Acetyl L homoserine + Hydrogen sulfide -> Acetate + H+ + L-Homocysteine | cytosol | 2.5.1.49 | contig00011_10 | -
Adenosylhomocysteinase | S-Adenosyl-L-homocysteine + H2O <-> Adenosine + L-Homocysteine | cytosol | 3.3.1.1 | - | -
Cystathionine beta synthase | L-Homocysteine + L-Serine -> L-Cystathionine + H2O | cytosol | 4.2.1.22 | contig00001_360 | -
Cystathionine g lyase | L-Cystathionine + H2O -> 2-Oxobutanoate + L-Cysteine + Ammonium | cytosol | 4.4.1.1 | contig00001_361 | -
O-succinylhomoserine lyase (L-cysteine) | L-Cysteine + O-Succinyl-L-homoserine -> L-Cystathionine + H+ + Succinate | cytosol | 2.5.1.48 | contig00005_64 or contig00011_10 | -
Cystathionine b-lyase | L-Cystathionine + H2O -> L-Homocysteine + Ammonium + Pyruvate | cytosol | 4.4.1.8 | contig00002_84 or contig00005_63 | -
Homocysteine S-methyltransferase | S-Adenosyl-L-methionine + L-Homocysteine -> S-Adenosyl-L-homocysteine + H+ + L-Methionine | cytosol | 2.1.1.10 | contig00003_291 | -
S-adenosylhomocysteine nucleosidase | S-Adenosyl-L-homocysteine + H2O -> Adenine + S-Ribosyl-L-homocysteine | cytosol | 3.2.2.9 | contig00001_359 | -
S-ribosylhomocysteine cleavage enzyme | S-Ribosyl-L-homocysteine -> 4,5-dihydroxy-2,3-pentanedione + L-Homocysteine | cytosol | 4.4.1.21 | contig00001_18 | -
Methionine synthase | 5-Methyltetrahydrofolate + L-Homocysteine -> H+ + L-Methionine + 5,6,7,8-Tetrahydrofolate | cytosol | 2.1.1.13 | contig00001_1577 or contig00004_212 or contig00005_153 | -
Methionine adenosyltransferase | ATP + H2O + L-Methionine -> S-Adenosyl-L-methionine + Phosphate + Diphosphate | cytosol | 2.5.1.6 | contig00001_38 | -
Methionine oxidation (spontaneous) | Hydrogen peroxide + L-Methionine -> H2O + L-Methionine Sulfoxide | cytosol | - | none (spontaneous) | -
L-methionine-S-oxide reductase | L-Methionine Sulfoxide + Reduced thioredoxin -> H2O + L-Methionine + Oxidized thioredoxin | cytosol | 1.8.4.13, 1.8.4.14 | contig00001_216 | -
Methionine oxidation 2 (spontaneous) | Hydrogen peroxide + L-Methionine -> H2O + L-methionine-R-sulfoxide | cytosol | - | none (spontaneous) | -
L-methionine-R-sulfoxide reductase | L-methionine-R-sulfoxide + Reduced thioredoxin -> H2O + L-Methionine + Oxidized thioredoxin | cytosol | 1.8.4.14 | contig00001_216 | -
MS_1 | L-Homocysteine + 5 Methyltetrahydropteroyltri L glutamate C25H36N8O12 <-> Tetrahydropteroyltri L glutamate C24H34N8O12 + L-Methionine | cytosol | - | - | -
5 methyltetrahydropteroyltriglutamate homocysteine S methyltransferase | L-Homocysteine + 5 Methyltetrahydropteroyltri L glutamate C25H36N8O12 -> Tetrahydropteroyltri L glutamate C24H34N8O12 + L-Methionine | cytosol | 2.1.1.14 | contig00004_212 | -
O succinylhomoserine lyase  H2S | Hydrogen sulfide + O-Succinyl-L-homoserine <-> L-Homocysteine + Succinate + H+ | cytosol | 2.5.1.-, 2.5.1.48 | contig00005_64 | -
O-succinylhomoserine lyase (H2S) | Hydrogen sulfide + O-Succinyl-L-homoserine <-> H+ + L-Homocysteine + Succinate | cytosol | 2.5.1.-, 2.5.1.48 | contig00011_10 | -
Homoserine O-succinyltransferase | L-Homoserine + Succinyl-CoA -> CoA + O-Succinyl-L-homoserine | cytosol | 2.3.1.46 | contig00001_871 | -
O succinylhomoserine lyase  elimination   reversible | H2O + O-Succinyl-L-homoserine -> 2-Oxobutanoate + H+ + Ammonium + Succinate | cytosol | 2.5.1.48, 4.2.99.9 | contig00005_64 | -

Genes: contig00001_359, contig00011_10, contig00001_361, contig00002_84, contig00005_63, contig00001_360, contig00001_1538, contig00003_291, contig00001_871, contig00001_38, contig00001_1577, contig00004_212, contig00005_153, contig00001_216, contig00001_18, contig00005_64

Subsystem: Methionine Metabolism